AGORA2 Acinetobacter baumannii AB 2007 09 110 01 7: Transport, periplasmatic (part 1 of 2)
Organism: Acinetobacter baumannii AB 2007 09 110 01 7
293 reactions.

1. 2-Hydroxyphenylacetate diffusion extracellular to periplasm
   2-Hydroxyphenylacetate [extracellular space] <-> 2-Hydroxyphenylacetate [periplasm]

2. 2-Hydroxyphenylacetate transport in via proton symport reversible, periplasmatic
   2-Hydroxyphenylacetate [periplasm] + H+ [periplasm] <-> 2-Hydroxyphenylacetate [cytosol] + H+ [cytosol]

3. 4-Aminobutanoate diffusion extracellular to periplasm
   4-Aminobutanoate [extracellular space] <-> 4-Aminobutanoate [periplasm]

4. Transport of 4-Aminobutyrate  via Proton Symport, Reversible, periplasmatic
   4-Aminobutanoate [periplasm] + H+ [periplasm] <-> 4-Aminobutanoate [cytosol] + H+ [cytosol]

5. 4-hydroxyphenylacetate diffusion extracellular to periplasm
   4-hydroxyphenylacetate [extracellular space] <-> 4-hydroxyphenylacetate [periplasm]

6. hydroxyphenylacetate transport in via proton symporter, periplasmatic
   4-hydroxyphenylacetate [periplasm] + H+ [periplasm] <-> 4-hydroxyphenylacetate [cytosol] + H+ [cytosol]

7. 7-Aminoclonazepam diffusion extracellular to periplasm
   7-Aminoclonazepam [extracellular space] <-> 7-Aminoclonazepam [periplasm]

8. 7-Aminoclonazepam transport, reversible, hypothetical reaction, periplasmatic
   7-Aminoclonazepam [periplasm] <-> 7-Aminoclonazepam [cytosol]

9. acetoacetate diffusion extracellular to periplasm
   Acetoacetate [extracellular space] <-> Acetoacetate [periplasm]

10. Acetoacetate Transport via Proton Symport, periplasmatic
   Acetoacetate [periplasm] + H+ [periplasm] <-> Acetoacetate [cytosol] + H+ [cytosol]

11. acetaldehyde diffusion extracellular to periplasm
   Acetaldehyde [extracellular space] <-> Acetaldehyde [periplasm]

12. Acetaldehyde Reversible Transport, periplasmatic
   Acetaldehyde [periplasm] <-> Acetaldehyde [cytosol]

13. N-acetyl-D-glucosamine diffusion extracellular to periplasm
   N-acetyl-D-glucosamine [extracellular space] <-> N-acetyl-D-glucosamine [periplasm]

14. N-Acetyl-D-glucosamine transport via PEP:Pyr PTS, periplasmatic
   N-acetyl-D-glucosamine [periplasm] + Phosphoenolpyruvate [cytosol] -> N-acetyl-D-glucosamine 6-phosphate(2-) [cytosol] + Pyruvate [cytosol]

15. acetate diffusion extracellular to periplasm
   Acetate [extracellular space] <-> Acetate [periplasm]

16. acetate transporter, periplasmatic
   Acetate [periplasm] <-> Acetate [cytosol]

17. Adenine diffusion extracellular to periplasm
   Adenine [extracellular space] <-> Adenine [periplasm]

18. Adenosine diffusion extracellular to periplasm
   Adenosine [extracellular space] <-> Adenosine [periplasm]

19. Adenosine Transport Cnt3, periplasmatic
   Adenosine [periplasm] + H+ [periplasm] <-> Adenosine [cytosol] + H+ [cytosol]

20. 2-Oxoglutarate diffusion extracellular to periplasm
   2-Oxoglutarate [extracellular space] <-> 2-Oxoglutarate [periplasm]

21. 2-oxoglutarate reversible transport via symport, periplasmatic
   2-Oxoglutarate [periplasm] + H+ [periplasm] <-> 2-Oxoglutarate [cytosol] + H+ [cytosol]

22. L-alanyl-L-aspartate diffusion extracellular to periplasm
   L-alanyl-L-aspartate [extracellular space] <-> L-alanyl-L-aspartate [periplasm]

23. L-alanyl-L-aspartate transport via ABC system, periplasmatic
   L-alanyl-L-aspartate [periplasm] + ATP [cytosol] + H2O [cytosol] -> ADP [cytosol] + L-alanyl-L-aspartate [cytosol] + H+ [cytosol] + phosphate [cytosol]

24. L-alanyl-L-glutamine diffusion extracellular to periplasm
   L-alanyl-L-glutamine [extracellular space] <-> L-alanyl-L-glutamine [periplasm]

25. L-alanyl-L-glutamine transport via ABC system, periplasmatic
   L-alanyl-L-glutamine [periplasm] + ATP [cytosol] + H2O [cytosol] -> ADP [cytosol] + L-alanyl-L-glutamine [cytosol] + H+ [cytosol] + phosphate [cytosol]

26. L-alanyl-L-glutamate diffusion extracellular to periplasm
   L-alanyl-L-glutamate [extracellular space] <-> L-alanyl-L-glutamate [periplasm]

27. L-alanyl-L-glutamate transport via ABC system, periplasmatic
   L-alanyl-L-glutamate [periplasm] + ATP [cytosol] + H2O [cytosol] -> ADP [cytosol] + L-alanyl-L-glutamate [cytosol] + H+ [cytosol] + phosphate [cytosol]

28. L-alanylglycine diffusion extracellular to periplasm
   L-alanylglycine [extracellular space] <-> L-alanylglycine [periplasm]

29. L-alanylglycine transport via ABC system, periplasmatic
   L-alanylglycine [periplasm] + ATP [cytosol] + H2O [cytosol] -> ADP [cytosol] + L-alanylglycine [cytosol] + H+ [cytosol] + phosphate [cytosol]

30. L-alanyl-L-histidine diffusion extracellular to periplasm
   L-alanyl-L-histidine [extracellular space] <-> L-alanyl-L-histidine [periplasm]

31. L-alanyl-L-histidine transport via ABC system, periplasmatic
   L-alanyl-L-histidine [periplasm] + ATP [cytosol] + H2O [cytosol] -> ADP [cytosol] + L-alanyl-L-histidine [cytosol] + H+ [cytosol] + phosphate [cytosol]

32. L-alanyl-L-leucine diffusion extracellular to periplasm
   L-alanyl-L-leucine [extracellular space] <-> L-alanyl-L-leucine [periplasm]

33. L-alanyl-L-leucine transport via ABC system, periplasmatic
   L-alanyl-L-leucine [periplasm] + ATP [cytosol] + H2O [cytosol] -> ADP [cytosol] + L-alanyl-L-leucine [cytosol] + H+ [cytosol] + phosphate [cytosol]

34. L-alanyl-L-threonine diffusion extracellular to periplasm
   L-alanyl-L-threonine [extracellular space] <-> L-alanyl-L-threonine [periplasm]

35. L-alanyl-L-threonine transport via ABC system, periplasmatic
   L-alanyl-L-threonine [periplasm] + ATP [cytosol] + H2O [cytosol] -> ADP [cytosol] + L-alanyl-L-threonine [cytosol] + H+ [cytosol] + phosphate [cytosol]

36. D-alanine diffusion extracellular to periplasm
   D-alanine [extracellular space] <-> D-alanine [periplasm]

37. D-Alanine Transport via Proton Symport, periplasmatic
   D-alanine [periplasm] + H+ [periplasm] <-> D-alanine [cytosol] + H+ [cytosol]

38. L-alanine diffusion extracellular to periplasm
   L-alanine [extracellular space] <-> L-alanine [periplasm]

39. Transport of Alanine via Pat4, periplasmatic
   L-alanine [periplasm] <-> L-alanine [cytosol]

40. L-alanine transport in via proton symport, periplasmatic
   L-alanine [periplasm] + H+ [periplasm] -> L-alanine [cytosol] + H+ [cytosol]

41. Alanine-Sodium Symporter, periplasmatic
   L-alanine [periplasm] + Sodium [periplasm] -> L-alanine [cytosol] + Sodium [cytosol]

42. 7-Amino Nitrozepam diffusion extracellular to periplasm
   7-Amino Nitrozepam [extracellular space] <-> 7-Amino Nitrozepam [periplasm]

43. 7-Amino Nitrozepam transport, reversible, hypothetical reaction, periplasmatic
   7-Amino Nitrozepam [periplasm] <-> 7-Amino Nitrozepam [cytosol]

44. Arbutin diffusion extracellular to periplasm
   Arbutin [extracellular space] <-> Arbutin [periplasm]

45. arbutin transport via PEP:Pyr PTS, periplasmatic
   Arbutin [periplasm] + Phosphoenolpyruvate [cytosol] -> Arbutin 6-phosphate [cytosol] + Pyruvate [cytosol]

46. L-arginine diffusion extracellular to periplasm
   L-arginine [extracellular space] <-> L-arginine [periplasm]

47. L arginine transport in via proton symport, periplasmatic
   L-arginine [periplasm] + H+ [periplasm] -> L-arginine [cytosol] + H+ [cytosol]

48. Y+Lat2 Utilized Transport, periplasmatic
   L-arginine [periplasm] + Ornithine [cytosol] <-> L-arginine [cytosol] + Ornithine [periplasm]

49. ornithine transport via ABC system, periplasmatic, EC 3.6.3.21
   ATP [cytosol] + H2O [cytosol] + Ornithine [periplasm] -> ADP [cytosol] + H+ [cytosol] + Ornithine [cytosol] + phosphate [cytosol]

50. Ornithine diffusion extracellular to periplasm
   Ornithine [extracellular space] <-> Ornithine [periplasm]

51. L-aspartate diffusion extracellular to periplasm
   L-aspartate [extracellular space] <-> L-aspartate [periplasm]

52. L-aspartate transport via ABC system, periplasmatic, EC 3.6.3.21
   L-aspartate [periplasm] + ATP [cytosol] + H2O [cytosol] -> ADP [cytosol] + L-aspartate [cytosol] + H+ [cytosol] + phosphate [cytosol]

53. L-aspartate reversible transport via proton symport, periplasmatic
   L-aspartate [periplasm] + H+ [periplasm] <-> L-aspartate [cytosol] + H+ [cytosol]

54. Aspartate transport via proton symport (2 H) irreversible, periplasmatic
   L-aspartate [periplasm] + 2 H+ [periplasm] -> L-aspartate [cytosol] + 2 H+ [cytosol]

55. butanesulfonate diffusion extracellular to periplasm
   butanesulfonate [extracellular space] <-> butanesulfonate [periplasm]

56. butanesulfonate transport via ABC system, periplasmatic
   ATP [cytosol] + butanesulfonate [periplasm] + H2O [cytosol] -> ADP [cytosol] + butanesulfonate [cytosol] + H+ [cytosol] + phosphate [cytosol]

57. butyrate diffusion extracellular to periplasm
   Butyrate [extracellular space] <-> Butyrate [periplasm]

58. Butyrate Transport via Proton Symport, Reversible, periplasmatic
   Butyrate [periplasm] + H+ [periplasm] <-> Butyrate [cytosol] + H+ [cytosol]

59. calcium(2+) diffusion extracellular to periplasm, EC 3.6.3.8
   calcium(2+) [extracellular space] <-> calcium(2+) [periplasm]

60. Calcium transport via proton antiport, irreversible, periplasmatic
   calcium(2+) [periplasm] + H+ [cytosol] -> calcium(2+) [cytosol] + H+ [periplasm]

61. cadmium transport out via ABC system, periplasmatic
   ATP [cytosol] + Cadmium [cytosol] + H2O [cytosol] -> ADP [cytosol] + Cadmium [periplasm] + H+ [cytosol] + phosphate [cytosol]

62. cadmium transport out via antiport, reversible, periplasmatic
   Cadmium [cytosol] + H+ [periplasm] + potassium [periplasm] <-> Cadmium [periplasm] + H+ [cytosol] + potassium [cytosol]

63. Cadmium diffusion extracellular to periplasm
   Cadmium [extracellular space] <-> Cadmium [periplasm]

64. potassium transport via uniport reversible (facilitated diffusion), periplasmatic
   potassium [periplasm] <-> potassium [cytosol]

65. potassium proton antiporter irreversible, periplasmatic
   H+ [periplasm] + potassium [cytosol] -> H+ [cytosol] + potassium [periplasm]

66. potassium diffusion extracellular to periplasm
   potassium [extracellular space] <-> potassium [periplasm]

67. ZN2t4, periplasmatic
   H+ [periplasm] + potassium [periplasm] + Zinc [cytosol] <-> H+ [cytosol] + potassium [cytosol] + Zinc [periplasm]

68. Zinc diffusion extracellular to periplasm
   Zinc [extracellular space] <-> Zinc [periplasm]

69. zinc transport via ABC system, periplasmatic, EC 3.6.3.5
   ATP [cytosol] + H2O [cytosol] + Zinc [periplasm] -> ADP [cytosol] + H+ [cytosol] + phosphate [cytosol] + Zinc [cytosol]

70. L-cysteinylglycine diffusion extracellular to periplasm
   L-cysteinylglycine [extracellular space] <-> L-cysteinylglycine [periplasm]

71. L-cysteinylglycine transport via ABC system, periplasmatic
   ATP [cytosol] + L-cysteinylglycine [periplasm] + H2O [cytosol] -> ADP [cytosol] + L-cysteinylglycine [cytosol] + H+ [cytosol] + phosphate [cytosol]

72. Chloramphenicol diffusion extracellular to periplasm
   Chloramphenicol [extracellular space] <-> Chloramphenicol [periplasm]

73. Chloramphenicol transport, reversible, hypothetical reaction, periplasmatic
   Chloramphenicol [periplasm] <-> Chloramphenicol [cytosol]

74. Choline diffusion extracellular to periplasm
   Choline [extracellular space] <-> Choline [periplasm]

75. choline transport via proton symport, reversible, periplasmatic
   Choline [periplasm] + H+ [periplasm] <-> Choline [cytosol] + H+ [cytosol]

76. Chloride diffusion extracellular to periplasm
   Chloride [extracellular space] <-> Chloride [periplasm]

77. Major Facilitator(MFS) TCDB:2.A.1.14.6, periplasmatic
   Chloride [periplasm] <-> Chloride [cytosol]

78. carbon dioxide diffusion extracellular to periplasm
   CO2 [extracellular space] <-> CO2 [periplasm]

79. CO2 Transporter via Diffusion, periplasmatic
   CO2 [periplasm] <-> CO2 [cytosol]

80. Co2+ diffusion extracellular to periplasm
   Co2+ [extracellular space] <-> Co2+ [periplasm]

81. cobalt transport in/out via permease (no H+), periplasmatic
   Co2+ [cytosol] <-> Co2+ [periplasm]

82. Cu2+ diffusion extracellular to periplasm
   Cu2+ [extracellular space] <-> Cu2+ [periplasm]

83. Copper transport via ABC system, periplasmatic
   ATP [cytosol] + Cu2+ [periplasm] + H2O [cytosol] -> ADP [cytosol] + Cu2+ [cytosol] + H+ [cytosol] + phosphate [cytosol]

84. Copper export via ATPase, periplasmatic
   ATP [cytosol] + Cu2+ [cytosol] + H2O [cytosol] -> ADP [cytosol] + Cu2+ [periplasm] + H+ [cytosol] + phosphate [cytosol]

85. Clonazepam diffusion extracellular to periplasm
   Clonazepam [extracellular space] <-> Clonazepam [periplasm]

86. Clonazepam transport, reversible, hypothetical reaction, periplasmatic
   Clonazepam [periplasm] <-> Clonazepam [cytosol]

87. ethanesulfonate diffusion extracellular to periplasm
   ethanesulfonate [extracellular space] <-> ethanesulfonate [periplasm]

88. ethanesulfonate transport via ABC system, periplasmatic
   ATP [cytosol] + ethanesulfonate [periplasm] + H2O [cytosol] -> ADP [cytosol] + ethanesulfonate [cytosol] + H+ [cytosol] + phosphate [cytosol]

89. ethanol diffusion extracellular to periplasm
   Ethanol [extracellular space] <-> Ethanol [periplasm]

90. ethanol reversible transport via proton symport, periplasmatic
   Ethanol [periplasm] + H+ [periplasm] <-> Ethanol [cytosol] + H+ [cytosol]

91. Fe2+ diffusion extracellular to periplasm
   Fe2+ [extracellular space] <-> Fe2+ [periplasm]

92. iron (II) transport via ABC system, periplasmatic
   ATP [cytosol] + Fe2+ [periplasm] + H2O [cytosol] -> ADP [cytosol] + Fe2+ [cytosol] + H+ [cytosol] + phosphate [cytosol]

93. Fe3+ diffusion extracellular to periplasm
   Fe3+ [extracellular space] <-> Fe3+ [periplasm]

94. iron (III) transport via ABC system, periplasmatic, EC 3.6.3.30
   ATP [cytosol] + Fe3+ [periplasm] + H2O [cytosol] -> ADP [cytosol] + Fe3+ [cytosol] + H+ [cytosol] + phosphate [cytosol]

95. Ferrichrome diffusion extracellular to periplasm
   Ferrichrome [extracellular space] <-> Ferrichrome [periplasm]

96. Ferrichrome transport via ABC module, periplasmatic, EC 3.6.3.34
   ATP [cytosol] + Ferrichrome [periplasm] + H2O [cytosol] -> ADP [cytosol] + Ferrichrome [cytosol] + H+ [cytosol] + phosphate [cytosol]

97. D-Fructose diffusion extracellular to periplasm
   D-Fructose [extracellular space] <-> D-Fructose [periplasm]

98. D-fructose transport via PEP:Pyr PTS, periplasmatic
   D-Fructose [periplasm] + Phosphoenolpyruvate [cytosol] -> D-Fructose 1-phosphate [cytosol] + Pyruvate [cytosol]

99. Fumarate diffusion extracellular to periplasm
   Fumarate [extracellular space] <-> Fumarate [periplasm]

100. Fumarate transport via proton symport (2 H), periplasmatic
   Fumarate [periplasm] + 2 H+ [periplasm] -> Fumarate [cytosol] + 2 H+ [cytosol]

101. D-Galactarate diffusion extracellular to periplasm
   D-Galactarate [extracellular space] <-> D-Galactarate [periplasm]

102. galactarate transport in via proton symport, periplasmatic
   D-Galactarate [periplasm] + H+ [periplasm] <-> D-Galactarate [cytosol] + H+ [cytosol]

103. galactitol diffusion extracellular to periplasm
   galactitol [extracellular space] <-> galactitol [periplasm]

104. Galactitol transport via PEP:Pyr PTS, periplasmatic
   galactitol [periplasm] + Phosphoenolpyruvate [cytosol] -> Galactitol 1-phosphate [cytosol] + Pyruvate [cytosol]

105. D-Glucosamine diffusion extracellular to periplasm
   D-Glucosamine [extracellular space] <-> D-Glucosamine [periplasm]

106. D-glucosamine transport via PEP:Pyr PTS, periplasmatic
   D-Glucosamine [periplasm] + Phosphoenolpyruvate [cytosol] -> D-Glucosamine 6-phosphate [cytosol] + Pyruvate [cytosol]

107. glycolaldehyde diffusion extracellular to periplasm
   glycolaldehyde [extracellular space] <-> glycolaldehyde [periplasm]

108. Glycoaldehydye reversible transport, periplasmatic
   glycolaldehyde [periplasm] <-> glycolaldehyde [cytosol]

109. D-gluconate diffusion extracellular to periplasm
   D-gluconate [extracellular space] <-> D-gluconate [periplasm]

110. D-glucarate(2-) diffusion extracellular to periplasm
   D-glucarate(2-) [extracellular space] <-> D-glucarate(2-) [periplasm]

111. glucarate transport in via proton symport, periplasmatic
   D-glucarate(2-) [periplasm] + H+ [periplasm] <-> D-glucarate(2-) [cytosol] + H+ [cytosol]

112. D-glucose diffusion extracellular to periplasm
   D-glucose [extracellular space] <-> D-glucose [periplasm]

113. D-glucose transport via PEP:Pyr PTS, periplasmatic
   D-glucose [periplasm] + Phosphoenolpyruvate [cytosol] -> D-Glucose 6-phosphate [cytosol] + Pyruvate [cytosol]

114. L-glutamate diffusion extracellular to periplasm
   L-glutamate [extracellular space] <-> L-glutamate [periplasm]

115. L-glutamate transport via ABC system, periplasmatic, EC 3.6.3.21
   ATP [cytosol] + L-glutamate [periplasm] + H2O [cytosol] -> ADP [cytosol] + L-glutamate [cytosol] + H+ [cytosol] + phosphate [cytosol]

116. L-glutamate transport via proton symport, reversible, periplasmatic
   L-glutamate [periplasm] + H+ [periplasm] <-> L-glutamate [cytosol] + H+ [cytosol]

117. Na+/glutamate symport (reversible), periplasmatic
   L-glutamate [periplasm] + Sodium [periplasm] <-> L-glutamate [cytosol] + Sodium [cytosol]

118. Glycyl-L-asparagine diffusion extracellular to periplasm
   Glycyl-L-asparagine [extracellular space] <-> Glycyl-L-asparagine [periplasm]

119. Glycyl-L-asparagine transport via ABC system, periplasmatic
   ATP [cytosol] + Glycyl-L-asparagine [periplasm] + H2O [cytosol] -> ADP [cytosol] + Glycyl-L-asparagine [cytosol] + H+ [cytosol] + phosphate [cytosol]

120. Glycyl-L-aspartate diffusion extracellular to periplasm
   Glycyl-L-aspartate [extracellular space] <-> Glycyl-L-aspartate [periplasm]

121. Glycyl-L-aspartate transport via ABC system, periplasmatic
   ATP [cytosol] + Glycyl-L-aspartate [periplasm] + H2O [cytosol] -> ADP [cytosol] + Glycyl-L-aspartate [cytosol] + H+ [cytosol] + phosphate [cytosol]

122. glycine betaine diffusion extracellular to periplasm
   glycine betaine [extracellular space] <-> glycine betaine [periplasm]

123. Glycine betaine transport via ABC system, periplasmatic
   ATP [cytosol] + glycine betaine [periplasm] + H2O [cytosol] -> ADP [cytosol] + glycine betaine [cytosol] + H+ [cytosol] + phosphate [cytosol]

124. Glycine betaine transport via proton symport, reversible, periplasmatic
   glycine betaine [periplasm] + H+ [periplasm] <-> glycine betaine [cytosol] + H+ [cytosol]

125. Gly-Cys diffusion extracellular to periplasm
   Gly-Cys [extracellular space] <-> Gly-Cys [periplasm]

126. Gly-Cys ABC transporter, periplasmatic
   ATP [cytosol] + Gly-Cys [periplasm] + H2O [cytosol] -> ADP [cytosol] + Gly-Cys [cytosol] + H+ [cytosol] + phosphate [cytosol]

127. Glycyl-L-glutamine diffusion extracellular to periplasm
   Glycyl-L-glutamine [extracellular space] <-> Glycyl-L-glutamine [periplasm]

128. Glycyl-L-glutamine transport via ABC system, periplasmatic
   ATP [cytosol] + Glycyl-L-glutamine [periplasm] + H2O [cytosol] -> ADP [cytosol] + Glycyl-L-glutamine [cytosol] + H+ [cytosol] + phosphate [cytosol]

129. Glycyl-L-glutamate diffusion extracellular to periplasm
   Glycyl-L-glutamate [extracellular space] <-> Glycyl-L-glutamate [periplasm]

130. Glycyl-L-glutamate transport via ABC system, periplasmatic
   ATP [cytosol] + Glycyl-L-glutamate [periplasm] + H2O [cytosol] -> ADP [cytosol] + Glycyl-L-glutamate [cytosol] + H+ [cytosol] + phosphate [cytosol]

131. Glycylleucine diffusion extracellular to periplasm
   Glycylleucine [extracellular space] <-> Glycylleucine [periplasm]

132. Transport of Glycylleucine by the Apical Pept1 Amino Acid Transporters, periplasmatic
   Glycylleucine [periplasm] + H+ [periplasm] -> Glycylleucine [cytosol] + H+ [cytosol]

133. Glycyl-L-methionine diffusion extracellular to periplasm
   Glycyl-L-methionine [extracellular space] <-> Glycyl-L-methionine [periplasm]

134. Glycyl-L-methionine transport via ABC system, periplasmatic
   ATP [cytosol] + Glycyl-L-methionine [periplasm] + H2O [cytosol] -> ADP [cytosol] + Glycyl-L-methionine [cytosol] + H+ [cytosol] + phosphate [cytosol]

135. Glycylphenylalanine diffusion extracellular to periplasm
   Glycylphenylalanine [extracellular space] <-> Glycylphenylalanine [periplasm]

136. Glycyl-L-phenylalanine transport via ABC system, periplasmatic
   ATP [cytosol] + Glycylphenylalanine [periplasm] + H2O [cytosol] -> ADP [cytosol] + Glycylphenylalanine [cytosol] + H+ [cytosol] + phosphate [cytosol]

137. Glycylproline diffusion extracellular to periplasm
   Glycylproline [extracellular space] <-> Glycylproline [periplasm]

138. Glycyl-L-proline transport via ABC system, periplasmatic
   ATP [cytosol] + Glycylproline [periplasm] + H2O [cytosol] -> ADP [cytosol] + Glycylproline [cytosol] + H+ [cytosol] + phosphate [cytosol]

139. Glycyl-L-tyrosine diffusion extracellular to periplasm
   Glycyl-L-tyrosine [extracellular space] <-> Glycyl-L-tyrosine [periplasm]

140. Glycyl-L-tyrosine transport via ABC system, periplasmatic
   ATP [cytosol] + Glycyl-L-tyrosine [periplasm] + H2O [cytosol] -> ADP [cytosol] + Glycyl-L-tyrosine [cytosol] + H+ [cytosol] + phosphate [cytosol]

141. Glycine diffusion extracellular to periplasm
   Glycine [extracellular space] <-> Glycine [periplasm]

142. Glycine Reversible Transport via Proton Symport, periplasmatic
   Glycine [periplasm] + H+ [periplasm] <-> Glycine [cytosol] + H+ [cytosol]

143. Water diffusion extracellular to periplasm
   H2O [extracellular space] <-> H2O [periplasm]